Tyrosine metabolism in Achromobacter xylosoxidans
Subsystem of Achromobacter xylosoxidans G1414 (cristalzucsd/Achromobacter_xylosoxidans), a genome-scale metabolic model of Achromobacter xylosoxidans. It holds 4 reactions and 4 genes.
The model file names no subsystems; reactions are grouped by the subsystem or pathway that their identifiers have in BiGG, VMH, KEGG or MetaCyc, so a group may be only a fragment of its pathway.

1. 4 Hydroxyphenylpyruvateoxygen oxidoreductase, EC 1.13.11.27
   3-(4-Hydroxyphenyl)pyruvate + O2 -> CO2 + Homogentisate  (cytoplasm)
   Genes: fig|222.442.peg.5431

2. Homogentisateoxygen 1 2 oxidoreductase decyclizing, EC 1.13.11.5
   O2 + Homogentisate -> H+ + 4 Maleylacetoacetate  (cytoplasm)
   Genes: fig|222.442.peg.3699 or fig|222.442.peg.3699

3. Maleylacetoacetate isomerase, EC 5.2.1.2
   4 Maleylacetoacetate -> 4 Fumarylacetoacetate  (cytoplasm)
   Genes: fig|222.442.peg.6263

4. Fumarylacetoacetase, EC 3.7.1.2
   H2O + 4 Fumarylacetoacetate -> H+ + Acetoacetate + Fumarate  (cytoplasm)
   Genes: fig|222.442.peg.3701

Genes: fig|222.442.peg.5431, fig|222.442.peg.3699, fig|222.442.peg.6263, fig|222.442.peg.3701